Bile acid metabolism in Escherichia coli KTE48
Subsystem of AGORA2 Escherichia coli KTE48, a genome-scale metabolic model of Escherichia coli KTE48, version 2.01. It holds 6 reactions and 2 genes.

- Cholate + NAD+ <=> 3alpha,12alpha-Dihydroxy-7-oxo-5beta-cholanate + H+ + NADH in the cytosol. 7-alpha-hydroxysteroid dehydrogenase, no gene assigned.
- Cholate [periplasm] + NAD+ [cytosol] <=> 3alpha,12alpha-Dihydroxy-7-oxo-5beta-cholanate [periplasm] + H+ [cytosol] + NADH [cytosol]. 7-alpha hydroxysteroid dehydrogenase, NAD+ dependent, cholate specific, periplasmatic, no gene assigned.
- chenodeoxycholate [periplasm] + NAD+ [cytosol] <=> 7-Dehydrochenodeoxycholate [periplasm] + H+ [cytosol] + NADH [cytosol]. 7-alpha hydroxysteroid dehydrogenase, NAD+ dependent, chenodeoxycholate specific, periplasmatic, no gene assigned.
- Glycodeoxycholic Acid + H2O => deoxycholic acid + Glycine + H+ in the periplasm. Glycodeoxycholate hydrolysis by bile salt hydrolase (EC 3.5.1.24), periplasmatic, no gene assigned.
- 3alpha,7alpha,12alpha,24-Tetrahydroxy-5beta-cholestanoyl-CoA + NAD+ <=> 3alpha,7alpha,12alpha-trihydroxy-24-oxo-5beta-cholestan-26-oyl-CoA(4-) + H+ + NADH in the cytosol. rxn03289, encoded by A1S5_RS07175 or A1S5_RS22025.
- H2O + Taurodeoxycholic acid => deoxycholic acid + Taurine in the periplasm. Taurodeoxycholate hydrolysis by bile salt hydrolase (EC 3.5.1.24), periplasmatic, no gene assigned.

Genes: A1S5_RS07175, A1S5_RS22025